Lactobacillus rhamnosus strain Lrh1 (Tjmoutinho/Lactobacillus): Ascorbate and aldarate metabolism
Organism: Lacticaseibacillus rhamnosus
3 reactions and 5 genes.
The model file names no subsystems; reactions are grouped by the subsystem or pathway that their identifiers have in BiGG, VMH, KEGG or MetaCyc, so a group may be only a fragment of its pathway.

- D-Mucic acid => H2O + 5-Dehydro-4-deoxy-D-glucarate in the cytosol. galactarate hydro-lyase (5-dehydro-4-deoxy-D-glucarate-forming) (EC 4.2.1.42), encoded by 47715_._149_._peg_._2219 or 47715_._149_._peg_._889.
- H2O + L-Ascorbate 6-phosphate => 3-keto-L-gulonate-6-phosphate in the cytosol. L-ascorbate 6-phosphate lactonase (EC 3.1.1.-), encoded by 47715_._149_._peg_._3100.
- Phosphate + H+ + GDP-L-galactose <=> GDP + L-Galactose 1-phosphate in the cytosol. rxn07493 (EC 2.7.7.-, 2.7.7.69), encoded by 47715_._149_._peg_._1141 or 47715_._149_._peg_._1532.